A KEGG organism pathway
Organism: Acholeplasma laidlawii (Prokaryotes > Bacteria > Mycoplasmatota > Acholeplasma)
Projected from a reference pathway through KEGG orthologs, so not all of it need apply to this organism.

## Reaction sequence 1
Step 1: UDP-N-acetyl-alpha-D-glucosamine => UDP-2-acetamido-2,6-dideoxy-beta-L-arabino-hexos-4-ulose. UDP-N-acetyl-alpha-D-glucosamine <=> UDP-2-acetamido-2,6-dideoxy-beta-L-arabino-hexos-4-ulose + H2O (R09697, EC 4.2.1.115). Catalysed by UDP-N-acetylglucosamine 4,6-dehydratase: ACL_1045.
Step 2: UDP-2-acetamido-2,6-dideoxy-beta-L-arabino-hexos-4-ulose <=> UDP-2-acetamido-2,6-dideoxy-beta-L-lyxo-4-hexulose (R12553, EC 1.1.1.367). Catalysed by UDP-2-acetamido-2,6-beta-L-arabino-hexul-4-ose reductase: ACL_1044.
Step 3: UDP-2-acetamido-2,6-dideoxy-beta-L-lyxo-4-hexulose => UDP-2-acetamido-2,6-dideoxy-beta-L-talose. UDP-2-acetamido-2,6-dideoxy-beta-L-lyxo-4-hexulose + NADPH + H+ <=> UDP-2-acetamido-2,6-dideoxy-beta-L-talose + NADP+ (R12552, EC 1.1.1.367). Catalysed by UDP-2-acetamido-2,6-beta-L-arabino-hexul-4-ose reductase: ACL_1044.
Step 4: UDP-2-acetamido-2,6-dideoxy-beta-L-talose <=> UDP-N-acetyl-beta-L-fucosamine (R10676, EC 5.1.3.28). Catalysed by UDP-N-acetyl-L-fucosamine synthase: wecB2 (ACL_1043).

## Reaction sequence 2 (genes listed for only part of it)
Step 1: D-Fructose 6-phosphate => D-Glucosamine 6-phosphate. Reaction R00768. No gene is listed for this step.
Step 2: D-Glucosamine 6-phosphate => alpha-D-Glucosamine 1-phosphate. alpha-D-Glucosamine 1-phosphate <=> D-Glucosamine 6-phosphate (R02060, EC 5.4.2.10). Catalysed by phosphoglucosamine mutase: glmM (ACL_1037).
Step 3: alpha-D-Glucosamine 1-phosphate => N-Acetyl-alpha-D-glucosamine 1-phosphate. Acetyl-CoA + alpha-D-Glucosamine 1-phosphate <=> CoA + N-Acetyl-alpha-D-glucosamine 1-phosphate (R05332, EC 2.3.1.157). Catalysed by bifunctional UDP-N-acetylglucosamine pyrophosphorylase / glucosamine-1-phosphate N-acetyltransferase: glmU (ACL_1036).
Step 4: N-Acetyl-alpha-D-glucosamine 1-phosphate => UDP-N-acetyl-alpha-D-glucosamine. UTP + N-Acetyl-alpha-D-glucosamine 1-phosphate <=> Diphosphate + UDP-N-acetyl-alpha-D-glucosamine (R00416, EC 2.7.7.23). Catalysed by bifunctional UDP-N-acetylglucosamine pyrophosphorylase / glucosamine-1-phosphate N-acetyltransferase: glmU.

## Reaction sequence 3 (genes listed for only part of it)
Step 1: alpha-D-Glucose => alpha-D-Glucose 6-phosphate. Reaction R01786 or R02189. No gene is listed for this step.
Step 2: alpha-D-Glucose 6-phosphate => D-Glucose 1-phosphate. D-Glucose 1-phosphate <=> alpha-D-Glucose 6-phosphate (R00959, EC 5.4.2.2). Catalysed by phosphoglucomutase: ACL_0849.
Step 3: D-Glucose 1-phosphate => UDP-glucose. UTP + D-Glucose 1-phosphate <=> Diphosphate + UDP-glucose (R00289, EC 2.7.7.9). Catalysed by UTP--glucose-1-phosphate uridylyltransferase: galU (ACL_0839).

## Further reactions
- 1,6-Anhydro-N-acetyl-beta-muramate => N-Acetylmuramic acid 6-phosphate. ATP + 1,6-Anhydro-N-acetyl-beta-muramate + H2O <=> ADP + N-Acetylmuramic acid 6-phosphate (R12755, EC 2.7.1.170). Catalysed by anhydro-N-acetylmuramic acid kinase: ACL_0263.
- UDP-N-acetyl-alpha-D-glucosamine <=> UDP-N-acetyl-D-mannosamine (R00420, EC 5.1.3.14). Catalysed by UDP-N-acetylglucosamine 2-epimerase (non-hydrolysing): wecB1 (ACL_1039).
- UDP-glucose <=> UDP-alpha-D-galactose (R00291, EC 5.1.3.2). Catalysed by UDP-glucose 4-epimerase: galE (ACL_1052).
- D-Glucose 1-phosphate => ADP-glucose. ATP + D-Glucose 1-phosphate <=> Diphosphate + ADP-glucose (R00948, EC 2.7.7.27). Catalysed by glucose-1-phosphate adenylyltransferase: glgC (ACL_0519).
- alpha-D-Glucose 6-phosphate <=> D-Fructose 6-phosphate (R13199, EC 5.3.1.9). Catalysed by glucose-6-phosphate isomerase: pgi (ACL_1358).
- D-Fructose => D-Fructose 6-phosphate. ATP + D-Fructose <=> ADP + D-Fructose 6-phosphate (R00760, EC 2.7.1.4). Catalysed by fructokinase: ACL_0413.

Name of this pathway: Biosynthesis of nucleotide sugars - Acholeplasma laidlawii
KEGG pathway acl01250
Class: Pathway map

## Modules complete in this genome
- UDP-L-FucNAc biosynthesis, UDP-GlcNAc => UDP-L-FucNAc (M00923)
